One subsystem of protein (wtscott31/megasphaera-mjr8396c-gem), a genome-scale metabolic model of Bifidobacterium adolescentis: 16 reactions and 9 genes.

1. ATP phosphohydrolase (protein-secreting), EC 7.1.2.2
   H2O + ATP => Phosphate + H+ + ADP  (cytosol)
   Genes: WP_038445151.1 or WP_003806539.1
   KEGG R00086; MetaNetX MNXR96131

2. alpha-amylase, EC 3.2.1.1
   Starch <=> Dextrin  (cytosol)
   Genes: WP_038444409.1 or WP_038444987.1 or WP_038445227.1 or WP_051872070.1 or WP_080716551.1 or WP_238549518.1 or WP_238549546.1

3. gamma-amylase (exo, acting on n=27 starch), EC 3.2.1.3
   26 H2O + starch (n=27, 3xalpha1-6, 23xalpha1-4)-e0 => 27 D-Glucose  (extracellular space)

4. Pullulanase (exo, acting on n27-Starch with 3 alpha1-4 bonds), EC 3.2.1.41
   3 H2O + starch (n=27, 3xalpha1-6, 23xalpha1-4)-e0 => 2 Amylotriose + Maltotridecaose-e0 + Maltooctaose-e0  (extracellular space)
   Genes: WP_038444409.1

5. ATP phosphohydrolase (disaccharide-importing), EC 7.5.2.2
   H2O [cytosol] + ATP [cytosol] + Amylotriose [extracellular space] => Phosphate [cytosol] + H+ [cytosol] + ADP [cytosol] + Amylotriose [cytosol]
   Genes: WP_003806539.1
   MetaNetX MNXR101358

6. alpha or beta glcosidase (acting on maltooctaose), EC 3.2.1.1
   3 H2O + Maltooctaose-e0 => 4 Maltose  (extracellular space)
   Genes: WP_038444409.1 or WP_038444987.1 or WP_038445227.1 or WP_051872070.1 or WP_080716551.1 or WP_238549518.1 or WP_238549546.1

7. Maltose-ABC transport, EC 3.6.3.18, 3.6.3.19, 3.A.1.1.-
   H2O [cytosol] + ATP [cytosol] + Maltose [extracellular space] => Phosphate [cytosol] + H+ [cytosol] + Maltose [cytosol] + ADP [cytosol]
   Genes: WP_003806539.1
   MetaNetX MNXR101362

8. gamma-amylase (exo, acting on Maltooctaose), EC 3.2.1.3
   7 H2O + Maltooctaose-e0 => 8 D-Glucose  (extracellular space)

9. alpha or beta glcosidase (acting on maltotridecaose), EC 3.2.1.1
   6 H2O + Maltotridecaose-e0 => D-Glucose + 6 Maltose  (extracellular space)
   Genes: WP_038444409.1 or WP_038444987.1 or WP_038445227.1 or WP_051872070.1 or WP_080716551.1 or WP_238549518.1 or WP_238549546.1

10. gamma-amylase (exo, acting on maltotridecaose), EC 3.2.1.3
   12 H2O + Maltotridecaose-e0 => 13 D-Glucose  (extracellular space)

11. Pullulanase (exo, acting on n19-Starch with 3 alpha1-4 bonds), EC 3.2.1.41
   3 H2O + starch (n=19, 3xalpha1-6, 15xalpha1-4)-e0 => 2 D-Glucose + Maltohexaose-e0 + Maltoundecaose-e0  (extracellular space)
   Genes: WP_038444409.1

12. alpha or beta glcosidase (acting on maltoundecaose), EC 3.2.1.1
   5 H2O + Maltoundecaose-e0 => D-Glucose + 5 Maltose  (extracellular space)
   Genes: WP_038444409.1 or WP_038444987.1 or WP_038445227.1 or WP_051872070.1 or WP_080716551.1 or WP_238549518.1 or WP_238549546.1

13. gamma-amylase (exo, acting on Maltoundecaose), EC 3.2.1.3
   10 H2O + Maltoundecaose-e0 => 11 D-Glucose  (extracellular space)

14. alpha or beta glcosidase (acting on maltohexose), EC 3.2.1.1
   2 H2O + Maltohexaose-e0 => 3 Maltose  (extracellular space)
   Genes: WP_038444409.1 or WP_038444987.1 or WP_038445227.1 or WP_051872070.1 or WP_080716551.1 or WP_238549518.1 or WP_238549546.1

15. gamma-amylase (exo, acting on Maltohexaose), EC 3.2.1.3
   5 H2O + Maltohexaose-e0 => 6 D-Glucose  (extracellular space)

16. gamma-amylase (exo, acting on n=19 starch), EC 3.2.1.3
   18 H2O + starch (n=19, 3xalpha1-6, 15xalpha1-4)-e0 => 19 D-Glucose  (extracellular space)

Genes: WP_038445151.1, WP_003806539.1, WP_038444409.1, WP_038444987.1, WP_038445227.1, WP_051872070.1, WP_080716551.1, WP_238549518.1, WP_238549546.1

Subsystem: EXC-STARCH-N27